Pathway: Metabolic pathways - Streptococcus parasuis (part 4 of 4)
KEGG pathway spab01100
Organism: Streptococcus parasuis (Prokaryotes > Bacteria > Bacilli > Streptococcus)
The steps and any description are KEGG's general ones. This genome's genes are matched to them by orthology.

Further reactions:
- UDP-N-acetylmuramoyl-L-alanyl-D-glutamyl-6-carboxy-L-lysyl-D-alanyl-D-alanine <=> Undecaprenyl-diphospho-N-acetylmuramoyl-L-alanyl-D-glutamyl-meso-2,6-diaminopimeloyl-D-alanyl-D-alanine. UDP-N-acetylmuramoyl-L-alanyl-D-glutamyl-6-carboxy-L-lysyl-D-alanyl-D-alanine + di-trans,poly-cis-Undecaprenyl phosphate <=> UMP + Undecaprenyl-diphospho-N-acetylmuramoyl-L-alanyl-D-glutamyl-meso-2,6-diaminopimeloyl-D-alanyl-D-alanine (R05630, EC 2.7.8.13). Catalysed by phospho-N-acetylmuramoyl-pentapeptide-transferase: mraY (KQ224_04035).
- Undecaprenyl-diphospho-N-acetylmuramoyl-L-alanyl-D-glutamyl-meso-2,6-diaminopimeloyl-D-alanyl-D-alanine <=> Undecaprenyl-diphospho-N-acetylmuramoyl-(N-acetylglucosamine)-L-alanyl-D-glutamyl-meso-2,6-diaminopimeloyl-D-alanyl-D-alanine. Undecaprenyl-diphospho-N-acetylmuramoyl-L-alanyl-D-glutamyl-meso-2,6-diaminopimeloyl-D-alanyl-D-alanine + UDP-N-acetyl-alpha-D-glucosamine <=> Undecaprenyl-diphospho-N-acetylmuramoyl-(N-acetylglucosamine)-L-alanyl-D-glutamyl-meso-2,6-diaminopimeloyl-D-alanyl-D-alanine + UDP (R05032, EC 2.4.1.227). Catalysed by UDP-N-acetylglucosamine--N-acetylmuramyl-(pentapeptide) pyrophosphoryl-undecaprenol N-acetylglucosamine transferase: KQ224_09115.
- Sucrose <=> D-Glucose + D-Fructose. Sucrose + H2O <=> D-Fructose + D-Glucose (R00801, EC 3.2.1.26). Catalysed by beta-fructofuranosidase: KQ224_04375.
- Sucrose <=> D-Glucose 1-phosphate. Sucrose + Orthophosphate <=> D-Fructose + D-Glucose 1-phosphate (R00803, EC 2.4.1.7). Catalysed by sucrose phosphorylase: gtfA (KQ224_10275).
- alpha,alpha'-Trehalose 6-phosphate <=> D-Glucose. H2O + alpha,alpha'-Trehalose 6-phosphate <=> D-Glucose + D-Glucose 6-phosphate (R00837, EC 3.2.1.93). Catalysed by trehalose-6-phosphate hydrolase: treC (KQ224_08090).
- O-Succinyl-L-homoserine <=> 2-Oxobutanoate. O-Succinyl-L-homoserine + H2O <=> 2-Oxobutanoate + Succinate + Ammonia (R00999, EC 2.5.1.48). Catalysed by cystathionine gamma-synthase: KQ224_10240.
- O-Succinyl-L-homoserine <=> L-Homocysteine. O-Succinyl-L-homoserine + Hydrogen sulfide <=> L-Homocysteine + Succinate (R01288, EC 2.5.1.48). Catalysed by cystathionine gamma-synthase: KQ224_10240.
- (Indol-3-yl)acetamide <=> Indole-3-acetate. (Indol-3-yl)acetamide + H2O <=> Indole-3-acetate + Ammonia (R03096, EC 3.5.1.4). Catalysed by amidase: KQ224_08945.
- Nicotinate D-ribonucleotide <=> Nicotinate. Nicotinate D-ribonucleotide + Diphosphate + ADP + Orthophosphate <=> Nicotinate + 5-Phospho-alpha-D-ribose 1-diphosphate + ATP + H2O + H+ (R01724, EC 6.3.4.21). Catalysed by nicotinate phosphoribosyltransferase: KQ224_03725.
- Nicotinate D-ribonucleotide <=> Nicotinate D-ribonucleoside. Nicotinate D-ribonucleotide + H2O <=> Nicotinate D-ribonucleoside + Orthophosphate (R03346, EC 3.1.3.5). Catalysed by 5'-nucleotidase / UDP-sugar diphosphatase: KQ224_07125.
- Nicotinate D-ribonucleoside <=> Nicotinate. Nicotinate D-ribonucleoside + Orthophosphate <=> Nicotinate + alpha-D-Ribose 1-phosphate + H+ (R02295, EC 2.4.2.1). Catalysed by purine-nucleoside phosphorylase: KQ224_02885; purine-nucleoside phosphorylase: deoD.
- NAD+ <=> NADP+. ATP + NAD+ <=> ADP + NADP+ (R00104, EC 2.7.1.23). Catalysed by NAD+ kinase: KQ224_01470.
- dGDP <=> dGTP. dGTP + Pyruvate <=> dGDP + Phosphoenolpyruvate (R01858, EC 2.7.1.40). Catalysed by pyruvate kinase: pyk.
- dGDP <=> dGMP. ATP + dGMP <=> ADP + dGDP (R02090, EC 2.7.4.8). Catalysed by guanylate kinase: gmk.
- dCDP <=> dCMP. ATP + dCMP <=> ADP + dCDP (R01665, EC 2.7.4.25). Catalysed by CMP/dCMP kinase: cmk.
- L-Alanine <=> D-Alanine (R00401, EC 5.1.1.1). Catalysed by alanine racemase: alr (KQ224_04350).
- 2,3-Dihydroxytoluene <=> 2-Hydroxy-6-keto-2,4-heptadienoate. 2,3-Dihydroxytoluene + Oxygen <=> 2-Hydroxy-6-keto-2,4-heptadienoate (R04089, EC 1.13.11.2). Catalysed by catechol 2,3-dioxygenase: KQ224_03675.
- 4-Guanidinobutanamide <=> 4-Guanidinobutanoate. 4-Guanidinobutanamide + H2O <=> 4-Guanidinobutanoate + Ammonia (R03180, EC 3.5.1.4). Catalysed by amidase: KQ224_08945.
- Indole <=> L-Tryptophan. L-Serine + Indole <=> L-Tryptophan + H2O (R00674, EC 4.2.1.20). Catalysed by tryptophan synthase alpha chain: trpA; tryptophan synthase beta chain: trpB.
- Pyridoxamine phosphate <=> Pyridoxamine. ATP + Pyridoxamine <=> ADP + Pyridoxamine phosphate (R02493, EC 2.7.1.35). Catalysed by pyridoxine kinase: KQ224_08980, KQ224_09585.
- O-Phospho-L-serine <=> L-Cysteine. O-Phospho-L-serine + Hydrogen sulfide <=> L-Cysteine + Orthophosphate (R07274, EC 2.5.1.47). Catalysed by cysteine synthase: cysK.
- Thymine <=> Thymidine. Thymidine + Orthophosphate <=> Thymine + 2-Deoxy-D-ribose 1-phosphate (R01570, EC 2.4.2.2). Catalysed by pyrimidine-nucleoside phosphorylase: KQ224_01565.
- Thymidine <=> dTMP. ATP + Thymidine <=> ADP + dTMP (R01567, EC 2.7.1.21). Catalysed by thymidine kinase: KQ224_00940.
- dTTP <=> dTMP. dTTP + H2O <=> dTMP + Diphosphate (R11323, EC 3.6.1.-). Catalysed by nucleoside triphosphate pyrophosphatase: KQ224_01190.
- Thymidine <=> dTMP. dTMP + H2O <=> Thymidine + Orthophosphate (R01569, EC 3.1.3.5, 3.1.3.-). Catalysed by 5'-nucleotidase / UDP-sugar diphosphatase: KQ224_07125; pyrimidine 5'-nucleotidase: KQ224_01790.
- Biotin <=> Biotinyl-5'-AMP. ATP + Biotin <=> Diphosphate + Biotinyl-5'-AMP (R01074, EC 6.3.4.15). Catalysed by BirA family transcriptional regulator, biotin operon repressor / biotin---[acetyl-CoA-carboxylase] ligase: birA (KQ224_09365).
- Biotinyl-5'-AMP <=> Holo-[carboxylase]. Biotinyl-5'-AMP + Apo-[carboxylase] <=> AMP + Holo-[carboxylase] (R05145, EC 6.3.4.15). Catalysed by BirA family transcriptional regulator, biotin operon repressor / biotin---[acetyl-CoA-carboxylase] ligase: birA.
- HCO3- <=> CO2. HCO3- + H+ <=> CO2 + H2O (R10092, EC 4.2.1.1). Catalysed by carbonic anhydrase: KQ224_05975.
- Starch <=> Dextrin. Starch <=> Dextrin + Maltose (R02112, EC 3.2.1.1, 3.2.1.133). Catalysed by alpha-amylase: KQ224_01010, KQ224_01310; cyclomaltodextrinase / maltogenic alpha-amylase / neopullulanase: KQ224_03515.
- Cyclomaltodextrin <=> Maltodextrin. Cyclomaltodextrin + H2O <=> Maltodextrin (R03122, EC 3.2.1.54). Catalysed by cyclomaltodextrinase / maltogenic alpha-amylase / neopullulanase: KQ224_03515.
- Maltodextrin <=> Maltose. Maltodextrin + H2O <=> Maltose (R11262, EC 3.2.1.1, 3.2.1.133). Catalysed by alpha-amylase: KQ224_01010, KQ224_01310; cyclomaltodextrinase / maltogenic alpha-amylase / neopullulanase: KQ224_03515.
- Maltose <=> D-Glucose. Amylose + n D-Glucose <=> n Maltose (R05196, EC 2.4.1.25). Catalysed by 4-alpha-glucanotransferase: malQ.
- Tetrahydrobiopterin <=> 7,8-Dihydrobiopterin. Tetrahydrobiopterin + NADP+ <=> 7,8-Dihydrobiopterin + NADPH + H+ (R11765, EC 1.5.1.3). Catalysed by dihydrofolate reductase: KQ224_00900.
- Propanoate <=> Propanoyl phosphate. ATP + Propanoate <=> ADP + Propanoyl phosphate (R01353, EC 2.7.2.1). Catalysed by acetate kinase: KQ224_07650.
- D-Tagatose 6-phosphate <=> D-Tagatose 1,6-bisphosphate. D-Tagatose 6-phosphate + ATP <=> D-Tagatose 1,6-bisphosphate + ADP (R03236, EC 2.7.1.11). Catalysed by 6-phosphofructokinase 1: pfkA.
- D-Tagatose 1,6-bisphosphate <=> D-Glyceraldehyde 3-phosphate. D-Tagatose 1,6-bisphosphate <=> Glycerone phosphate + D-Glyceraldehyde 3-phosphate (R01069, EC 4.1.2.40). Catalysed by tagatose 1,6-diphosphate aldolase: lacD (KQ224_04340).
- D-Tagatose 6-phosphate <=> D-Tagatose 1,6-bisphosphate. CTP + D-Tagatose 6-phosphate <=> CDP + D-Tagatose 1,6-bisphosphate (R03237, EC 2.7.1.11). Catalysed by 6-phosphofructokinase 1: pfkA.
- D-Tagatose 6-phosphate <=> D-Tagatose 1,6-bisphosphate. UTP + D-Tagatose 6-phosphate <=> UDP + D-Tagatose 1,6-bisphosphate (R03238, EC 2.7.1.11). Catalysed by 6-phosphofructokinase 1: pfkA.
- D-Tagatose 6-phosphate <=> D-Tagatose 1,6-bisphosphate. ITP + D-Tagatose 6-phosphate <=> IDP + D-Tagatose 1,6-bisphosphate (R03239, EC 2.7.1.11). Catalysed by 6-phosphofructokinase 1: pfkA.
- myo-Inositol 4-phosphate <=> myo-Inositol. myo-Inositol 4-phosphate + H2O <=> myo-Inositol + Orthophosphate (R01186, EC 3.1.3.25). Catalysed by myo-inositol-1(or 4)-monophosphatase: KQ224_02605.
- Agmatine <=> N-Carbamoylputrescine. Agmatine + H2O <=> N-Carbamoylputrescine + Ammonia (R01416, EC 3.5.3.12). Catalysed by agmatine deiminase: aguA (KQ224_02790).
- N-Carbamoylputrescine <=> Putrescine. N-Carbamoylputrescine + H2O <=> Putrescine + CO2 + Ammonia (R01152, EC 3.5.1.53). Catalysed by N-carbamoylputrescine amidase: aguB (KQ224_02785).
- Agmatine <=> N1-[(S)-3-amino-3-carboxypropyl]agmatine. N1-[(S)-3-amino-3-carboxypropyl]agmatine + NADP+ + H2O <=> Agmatine + L-Aspartate 4-semialdehyde + NADPH + H+ (R13291, EC 1.5.1.55). Catalysed by carboxyaminopropylagmatine dehydrogenase: KQ224_02800.
- N1-[(S)-3-amino-3-carboxypropyl]agmatine <=> N1-(3-Aminopropyl)agmatine. N1-[(S)-3-amino-3-carboxypropyl]agmatine <=> N1-(3-Aminopropyl)agmatine + CO2 (R13284, EC 4.1.1.127). Catalysed by carboxyaminopropylagmatine decarboxylase: nspC (KQ224_02795).
- 3,4-Dihydroxymandelaldehyde <=> 3,4-Dihydroxyphenylethyleneglycol. 3,4-Dihydroxyphenylethyleneglycol + NAD+ <=> 3,4-Dihydroxymandelaldehyde + NADH + H+ (R04880, EC 1.1.1.1). Catalysed by acetaldehyde dehydrogenase / alcohol dehydrogenase: adhE.
- 3'-Phosphoadenylyl sulfate <=> Adenylyl sulfate. 3'-Phosphoadenylyl sulfate + H2O <=> Adenylyl sulfate + Orthophosphate (R00508, EC 3.1.3.7). Catalysed by bifunctional oligoribonuclease and PAP phosphatase NrnA: KQ224_03135.
- Raffinose <=> Sucrose. Raffinose + H2O <=> D-Galactose + Sucrose (R01103, EC 3.2.1.22). Catalysed by alpha-galactosidase: KQ224_10255.
- Raffinose <=> Melibiose. Raffinose + H2O <=> Melibiose + D-Fructose (R02410, EC 3.2.1.26). Catalysed by beta-fructofuranosidase: KQ224_04375.
- Melibiose <=> D-Glucose. Melibiose + H2O <=> D-Galactose + D-Glucose (R01101, EC 3.2.1.22). Catalysed by alpha-galactosidase: KQ224_10255.
- Stachyose <=> D-Gal alpha 1->6D-Gal alpha 1->6D-Glucose. Stachyose + H2O <=> D-Gal alpha 1->6D-Gal alpha 1->6D-Glucose + D-Fructose (R03635, EC 3.2.1.26). Catalysed by beta-fructofuranosidase: KQ224_04375.
- D-Gal alpha 1->6D-Gal alpha 1->6D-Glucose <=> D-Galactose. D-Gal alpha 1->6D-Gal alpha 1->6D-Glucose + H2O <=> D-Galactose + Melibiose (R05549, EC 3.2.1.22). Catalysed by alpha-galactosidase: KQ224_10255.
- Raffinose <=> Stachyose. Stachyose + H2O <=> Raffinose + D-Galactose (R03634, EC 3.2.1.22). Catalysed by alpha-galactosidase: KQ224_10255.
- sn-Glycerol 3-phosphate <=> Glycerone phosphate. sn-Glycerol 3-phosphate + NAD+ <=> Glycerone phosphate + NADH + H+ (R00842, EC 1.1.1.94). Catalysed by glycerol-3-phosphate dehydrogenase (NAD(P)+): KQ224_06030.
- sn-Glycerol 3-phosphate <=> Glycerone phosphate. sn-Glycerol 3-phosphate + NADP+ <=> Glycerone phosphate + NADPH + H+ (R00844, EC 1.1.1.94). Catalysed by glycerol-3-phosphate dehydrogenase (NAD(P)+): KQ224_06030.
- sn-Glycerol 3-phosphate <=> Glycerone phosphate. sn-Glycerol 3-phosphate + Oxygen <=> Glycerone phosphate + Hydrogen peroxide (R00846, EC 1.1.3.21). Catalysed by alpha-glycerophosphate oxidase: glpO (KQ224_01855).
- sn-Glycerol 3-phosphate <=> Glycerol. ATP + Glycerol <=> ADP + sn-Glycerol 3-phosphate (R00847, EC 2.7.1.30). Catalysed by glycerol kinase: glpK (KQ224_01860).
- sn-Glycerol 3-phosphate <=> 1-Acyl-sn-glycerol 3-phosphate. Acyl phosphate + sn-Glycerol 3-phosphate <=> 1-Acyl-sn-glycerol 3-phosphate + Orthophosphate (R12241, EC 2.3.1.275). Catalysed by acyl phosphate:glycerol-3-phosphate acyltransferase: plsY (KQ224_01035).
- 1,2-Diacyl-sn-glycerol <=> Phosphatidate. ATP + 1,2-Diacyl-sn-glycerol <=> ADP + Phosphatidate (R02240, EC 2.7.1.107). Catalysed by diacylglycerol kinase (ATP): KQ224_10975.
- Diglucosyldiacylglycerol <=> Glycerophosphoglycoglycerolipid. Phosphatidylglycerol + Diglucosyldiacylglycerol <=> 1,2-Diacyl-sn-glycerol + Glycerophosphoglycoglycerolipid (R05081, EC 2.7.8.20). Catalysed by lipoteichoic acid synthase: KQ224_02530.
- 1,2-Diacyl-sn-glycerol <=> 1,2-Diacyl-3-alpha-D-glucosyl-sn-glycerol. UDP-glucose + 1,2-Diacyl-sn-glycerol <=> UDP + 1,2-Diacyl-3-alpha-D-glucosyl-sn-glycerol (R10850, EC 2.4.1.337). Catalysed by 1,2-diacylglycerol 3-alpha-glucosyltransferase: KQ224_03350.
- alpha-Kojibiosyldiacylglycerol <=> Glycerophosphoglycoglycerolipid. Phosphatidylglycerol + alpha-Kojibiosyldiacylglycerol <=> 1,2-Diacyl-sn-glycerol + Glycerophosphoglycoglycerolipid (R10849, EC 2.7.8.20). Catalysed by lipoteichoic acid synthase: KQ224_02530.
- N-Acetyl-D-glucosamine 6-phosphate <=> D-Glucosamine 6-phosphate. N-Acetyl-D-glucosamine 6-phosphate + H2O <=> D-Glucosamine 6-phosphate + Acetate (R02059, EC 3.5.1.25). Catalysed by N-acetylglucosamine-6-phosphate deacetylase: nagA (KQ224_04345).
- Lactosylceramide <=> Globotriaosylceramide. H2O + Globotriaosylceramide <=> D-Galactose + Lactosylceramide (R05961, EC 3.2.1.22). Catalysed by alpha-galactosidase: KQ224_10255.
- CDP-diacylglycerol <=> Phosphatidylglycerophosphate. CDP-diacylglycerol + sn-Glycerol 3-phosphate <=> CMP + Phosphatidylglycerophosphate (R01801, EC 2.7.8.5). Catalysed by CDP-diacylglycerol---glycerol-3-phosphate 3-phosphatidyltransferase: pgsA (KQ224_06860).
- Phosphatidylglycerophosphate <=> Phosphatidylglycerol. Phosphatidylglycerophosphate + H2O <=> Phosphatidylglycerol + Orthophosphate (R02029, EC 3.1.3.27). Catalysed by phosphatidylglycerophosphatase: KQ224_05360.
- Cardiolipin <=> Phosphatidylglycerol. 2 Phosphatidylglycerol <=> Cardiolipin + Glycerol (R07390, EC 2.7.8.-). Catalysed by cardiolipin synthase A/B: cls (KQ224_01740).
- D-Glucose 6-phosphate <=> D-Glucose. ATP + D-Glucose <=> ADP + D-Glucose 6-phosphate (R00299, EC 2.7.1.2). Catalysed by glucokinase: KQ224_00880.
- D-Glucose 6-phosphate <=> D-Fructose 6-phosphate (R00771, EC 5.3.1.9). Catalysed by glucose-6-phosphate isomerase: KQ224_06070.
- Glutathione disulfide <=> Glutathione. 2 Glutathione + NADP+ <=> Glutathione disulfide + NADPH + H+ (R00115, EC 1.8.1.7). Catalysed by glutathione reductase (NADPH): gorA (KQ224_03610).
- Glutathione disulfide <=> Glutathione. Hydrogen peroxide + 2 Glutathione <=> Glutathione disulfide + 2 H2O (R00274, EC 1.11.1.9). Catalysed by glutathione peroxidase: KQ224_10210.
- L-Asparagine <=> L-Aspartate. ATP + L-Aspartate + Ammonia <=> AMP + Diphosphate + L-Asparagine (R00483, EC 6.3.1.1). Catalysed by aspartate--ammonia ligase: asnA (KQ224_09075).
- L-Asparagine <=> L-Aspartate. L-Asparagine + H2O <=> L-Aspartate + Ammonia (R00485, EC 3.5.1.1). Catalysed by L-asparaginase: KQ224_05445.
- ITP <=> IMP. ITP + H2O <=> IMP + Diphosphate (R00720, EC 3.6.1.66). Catalysed by XTP/dITP diphosphohydrolase: KQ224_03880.
- ITP <=> IDP. ATP + IDP <=> ADP + ITP (R00722, EC 2.7.4.6). Catalysed by nucleoside-diphosphate kinase: ndk.
- Ethanol <=> Acetaldehyde. Ethanol + NAD+ <=> Acetaldehyde + NADH + H+ (R00754, EC 1.1.1.1). Catalysed by acetaldehyde dehydrogenase / alcohol dehydrogenase: adhE.
- ADP-ribose <=> D-Ribose 5-phosphate. ADP-ribose + H2O <=> AMP + D-Ribose 5-phosphate (R01054, EC 3.6.1.13, 3.6.1.-). Catalysed by ADP-ribose diphosphatase: KQ224_09570.
- Butanal <=> Butanoyl-CoA. Butanal + CoA + NAD+ <=> Butanoyl-CoA + NADH + H+ (R01172, EC 1.2.1.10). Catalysed by acetaldehyde dehydrogenase / alcohol dehydrogenase: adhE.
- O-Acetyl-L-homoserine <=> L-Homocysteine. O-Acetyl-L-homoserine + Hydrogen sulfide <=> L-Homocysteine + Acetate (R01287, EC 2.5.1.49). Catalysed by O-acetylhomoserine (thiol)-lyase: KQ224_01410.
- L-Asparagine <=> 2-Oxosuccinamate. L-Asparagine + 2-Oxo acid <=> 2-Oxosuccinamate + L-Amino acid (R01346, EC 2.6.1.14). Catalysed by asparagine---oxo-acid transaminase: KQ224_10100.
- Deoxycytidine <=> dCMP. dCMP + H2O <=> Deoxycytidine + Orthophosphate (R01664, EC 3.1.3.5, 3.1.3.-). Catalysed by 5'-nucleotidase / UDP-sugar diphosphatase: KQ224_07125; pyrimidine 5'-nucleotidase: KQ224_01790.
- (R)-S-Lactoylglutathione <=> (R)-Lactate. (R)-S-Lactoylglutathione + H2O <=> Glutathione + (R)-Lactate (R01736, EC 3.1.2.6). Catalysed by hydroxyacylglutathione hydrolase: KQ224_03435.
- O-Acetyl-L-homoserine <=> L-Homoserine. Acetyl-CoA + L-Homoserine <=> CoA + O-Acetyl-L-homoserine (R01776, EC 2.3.1.31). Catalysed by homoserine O-succinyltransferase/O-acetyltransferase: metA.
- O-Acetyl-L-homoserine <=> L-Homocysteine. O-Acetyl-L-homoserine + Thiosulfate + Thioredoxin + H+ <=> L-Homocysteine + Sulfite + Thioredoxin disulfide + Acetate (R02026). Catalysed by cystathionine gamma-synthase: KQ224_10240; O-acetylhomoserine (thiol)-lyase: KQ224_01410.
- Mannitol <=> D-Mannitol 1-phosphate. D-Mannitol 1-phosphate + H2O <=> Mannitol + Orthophosphate (R02167, EC 3.1.3.22). Catalysed by mannitol-1-/sugar-/sorbitol-6-phosphatase: KQ224_01815.
- Nicotinamide-beta-riboside <=> Nicotinamide. Nicotinamide-beta-riboside + Orthophosphate <=> Nicotinamide + alpha-D-Ribose 1-phosphate (R02294, EC 2.4.2.1). Catalysed by purine-nucleoside phosphorylase: KQ224_02885; purine-nucleoside phosphorylase: deoD.
- Nicotinamide-beta-riboside <=> Nicotinamide D-ribonucleotide. Nicotinamide D-ribonucleotide + H2O <=> Nicotinamide-beta-riboside + Orthophosphate (R02323, EC 3.1.3.5). Catalysed by 5'-nucleotidase / UDP-sugar diphosphatase: KQ224_07125.
- Nicotinamide D-ribonucleotide <=> NAD+. ATP + Nicotinamide D-ribonucleotide <=> Diphosphate + NAD+ (R00137, EC 2.7.7.1, 2.7.7.18). Catalysed by nicotinate-nucleotide adenylyltransferase: KQ224_05340; HTH-type transcriptional regulator, transcriptional repressor of NAD biosynthesis genes: KQ224_05705.
- Nicotinamide-beta-riboside <=> Nicotinamide D-ribonucleotide. ATP + Nicotinamide-beta-riboside <=> ADP + Nicotinamide D-ribonucleotide (R02324, EC 2.7.1.22). Catalysed by HTH-type transcriptional regulator, transcriptional repressor of NAD biosynthesis genes: KQ224_05705.
- Deoxycytidine <=> Deoxyuridine. Deoxycytidine + H2O <=> Deoxyuridine + Ammonia (R02485, EC 3.5.4.5). Catalysed by cytidine deaminase: KQ224_01555.
- Deoxyuridine <=> dUMP. ATP + Deoxyuridine <=> ADP + dUMP (R02099, EC 2.7.1.21). Catalysed by thymidine kinase: KQ224_00940.
- Deoxyuridine <=> dUMP. dUMP + H2O <=> Deoxyuridine + Orthophosphate (R02102, EC 3.1.3.5, 3.1.3.-). Catalysed by 5'-nucleotidase / UDP-sugar diphosphatase: KQ224_07125; pyrimidine 5'-nucleotidase: KQ224_01790.
- Deoxyuridine <=> Uracil. Deoxyuridine + Orthophosphate <=> Uracil + 2-Deoxy-D-ribose 1-phosphate (R02484, EC 2.4.2.2, 2.4.2.1). Catalysed by pyrimidine-nucleoside phosphorylase: KQ224_01565; purine-nucleoside phosphorylase: KQ224_02885; purine-nucleoside phosphorylase: deoD.
- (R)-S-Lactoylglutathione <=> Methylglyoxal. (R)-S-Lactoylglutathione <=> Glutathione + Methylglyoxal (R02530, EC 4.4.1.5). Catalysed by lactoylglutathione lyase: KQ224_09315.
- beta-D-Fructose 6-phosphate <=> alpha-D-Glucose 6-phosphate. alpha-D-Glucose 6-phosphate <=> beta-D-Fructose 6-phosphate (R02740, EC 5.3.1.9). Catalysed by glucose-6-phosphate isomerase: KQ224_06070.
- 2-Deoxy-D-ribose 1-phosphate <=> 2-Deoxy-D-ribose 5-phosphate (R02749, EC 5.4.2.7). Catalysed by phosphopentomutase: KQ224_02895.
- 2-Deoxy-D-ribose 5-phosphate <=> D-Glyceraldehyde 3-phosphate. 2-Deoxy-D-ribose 5-phosphate <=> D-Glyceraldehyde 3-phosphate + Acetaldehyde (R01066, EC 4.1.2.4). Catalysed by deoxyribose-phosphate aldolase: deoC (KQ224_01560).
- 3-Oxoacyl-[acyl-carrier protein] <=> (3R)-3-Hydroxyacyl-[acyl-carrier protein]. (3R)-3-Hydroxyacyl-[acyl-carrier protein] + NADP+ <=> 3-Oxoacyl-[acyl-carrier protein] + NADPH + H+ (R02767, EC 1.1.1.100). Catalysed by 3-oxoacyl-[acyl-carrier protein] reductase: fabG, KQ224_09550.
- (3R)-3-Hydroxyacyl-[acyl-carrier protein] <=> trans-2,3-Dehydroacyl-[acyl-carrier protein]. (3R)-3-Hydroxyacyl-[acyl-carrier protein] <=> trans-2,3-Dehydroacyl-[acyl-carrier protein] + H2O (R10208, EC 4.2.1.59). Catalysed by 3-hydroxyacyl-[acyl-carrier-protein] dehydratase: fabZ.
- UDP-N-acetylmuramoyl-L-alanine <=> UDP-N-acetylmuramoyl-L-alanyl-D-glutamate. ATP + UDP-N-acetylmuramoyl-L-alanine + D-Glutamate <=> ADP + Orthophosphate + UDP-N-acetylmuramoyl-L-alanyl-D-glutamate (R02783, EC 6.3.2.9). Catalysed by UDP-N-acetylmuramoylalanine--D-glutamate ligase: murD (KQ224_09110).
- UDP-N-acetylmuramoyl-L-alanyl-D-glutamate <=> UDP-N-acetylmuramoyl-L-alanyl-gamma-D-glutamyl-L-lysine. ATP + UDP-N-acetylmuramoyl-L-alanyl-D-glutamate + L-Lysine <=> ADP + Orthophosphate + UDP-N-acetylmuramoyl-L-alanyl-gamma-D-glutamyl-L-lysine (R02786, EC 6.3.2.7). Catalysed by UDP-N-acetylmuramoyl-L-alanyl-D-glutamate-L-lysine ligase: KQ224_10235.
- UDP-N-acetylmuramoyl-L-alanyl-gamma-D-glutamyl-L-lysine <=> UDPMurNAc(oyl-L-Ala-D-gamma-Glu-L-Lys-D-Ala-D-Ala). ATP + UDP-N-acetylmuramoyl-L-alanyl-gamma-D-glutamyl-L-lysine + D-Alanyl-D-alanine <=> ADP + Orthophosphate + UDPMurNAc(oyl-L-Ala-D-gamma-Glu-L-Lys-D-Ala-D-Ala) (R04573, EC 6.3.2.10). Catalysed by UDP-N-acetylmuramoyl-tripeptide--D-alanyl-D-alanine ligase: KQ224_03265.
- UDPMurNAc(oyl-L-Ala-D-gamma-Glu-L-Lys-D-Ala-D-Ala) <=> MurAc(oyl-L-Ala-D-gamma-Glu-L-Lys-D-Ala-D-Ala)-diphospho-undecaprenol. UDPMurNAc(oyl-L-Ala-D-gamma-Glu-L-Lys-D-Ala-D-Ala) + di-trans,poly-cis-Undecaprenyl phosphate <=> UMP + MurAc(oyl-L-Ala-D-gamma-Glu-L-Lys-D-Ala-D-Ala)-diphospho-undecaprenol (R05629, EC 2.7.8.13). Catalysed by phospho-N-acetylmuramoyl-pentapeptide-transferase: mraY.
- MurAc(oyl-L-Ala-D-gamma-Glu-L-Lys-D-Ala-D-Ala)-diphospho-undecaprenol <=> Undecaprenyl-diphospho-N-acetylmuramoyl-(N-acetylglucosamine)-L-alanyl-gamma-D-glutamyl-L-lysyl-D-alanyl-D-alanine. MurAc(oyl-L-Ala-D-gamma-Glu-L-Lys-D-Ala-D-Ala)-diphospho-undecaprenol + UDP-N-acetyl-alpha-D-glucosamine <=> Undecaprenyl-diphospho-N-acetylmuramoyl-(N-acetylglucosamine)-L-alanyl-gamma-D-glutamyl-L-lysyl-D-alanyl-D-alanine + UDP (R05662, EC 2.4.1.227). Catalysed by UDP-N-acetylglucosamine--N-acetylmuramyl-(pentapeptide) pyrophosphoryl-undecaprenol N-acetylglucosamine transferase: KQ224_09115.
- Undecaprenyl-diphospho-N-acetylmuramoyl-(N-acetylglucosamine)-L-alanyl-gamma-D-glutamyl-L-lysyl-D-alanyl-D-alanine <=> Undecaprenyl-diphospho-N-acetylmuramoyl-(N-acetylglucosamine)-L-alanyl-D-isoglutaminyl-L-lysyl-D-alanyl-D-alanine. ATP + Undecaprenyl-diphospho-N-acetylmuramoyl-(N-acetylglucosamine)-L-alanyl-gamma-D-glutamyl-L-lysyl-D-alanyl-D-alanine + Ammonia <=> ADP + Orthophosphate + Undecaprenyl-diphospho-N-acetylmuramoyl-(N-acetylglucosamine)-L-alanyl-D-isoglutaminyl-L-lysyl-D-alanyl-D-alanine (R05030, EC 6.3.5.13). Catalysed by lipid II isoglutaminyl synthase (glutamine-hydrolysing): KQ224_03040; lipid II isoglutaminyl synthase (glutamine-hydrolysing): KQ224_03035.
- XTP <=> Xanthosine 5'-phosphate. XTP + H2O <=> Xanthosine 5'-phosphate + Diphosphate (R02720, EC 3.6.1.66). Catalysed by XTP/dITP diphosphohydrolase: KQ224_03880.
- Pantetheine <=> Pantetheine 4'-phosphate. ATP + Pantetheine <=> ADP + Pantetheine 4'-phosphate (R02971, EC 2.7.1.33). Catalysed by type I pantothenate kinase: coaA.
- 3-Mercaptolactate <=> Mercaptopyruvate. 3-Mercaptolactate + NAD+ <=> Mercaptopyruvate + NADH + H+ (R03104, EC 1.1.1.27). Catalysed by L-lactate dehydrogenase: KQ224_01530.
- UDP-N-acetylmuramoyl-L-alanine <=> UDP-N-acetylmuramate. ATP + UDP-N-acetylmuramate + L-Alanine <=> ADP + Orthophosphate + UDP-N-acetylmuramoyl-L-alanine (R03193, EC 6.3.2.8). Catalysed by UDP-N-acetylmuramate--alanine ligase: murC (KQ224_03945).
- O-Acetyl-L-homoserine <=> L-Cystathionine. O-Acetyl-L-homoserine + L-Cysteine <=> L-Cystathionine + Acetate (R03217, EC 2.5.1.48). Catalysed by cystathionine gamma-synthase: KQ224_10240.
- Carbamate <=> Carbamoyl phosphate. ATP + Carbamate <=> ADP + Carbamoyl phosphate (R01395, EC 6.3.5.5). Catalysed by carbamoyl-phosphate synthase large subunit: carB; carbamoyl-phosphate synthase small subunit: KQ224_00710.
- L-Selenocysteine <=> L-Alanine + Hydrogen selenide. L-Selenocysteine + Reduced acceptor <=> Hydrogen selenide + L-Alanine + Acceptor (R03599, EC 4.4.1.16). Catalysed by cysteine desulfurase / selenocysteine lyase: KQ224_08810.
- Phylloquinone <=> Phylloquinol. Phylloquinone + NADH + H+ <=> Phylloquinol + NAD+ (R03816, EC 1.6.5.2). Catalysed by NAD(P)H dehydrogenase (quinone): KQ224_09390.
- Glutaminyl-tRNA <=> L-Glutamyl-tRNA(Gln). Glutaminyl-tRNA + L-Glutamate + Orthophosphate + ADP <=> L-Glutamyl-tRNA(Gln) + L-Glutamine + ATP + H2O (R03905, EC 6.3.5.7). Catalysed by aspartyl-tRNA(Asn)/glutamyl-tRNA(Gln) amidotransferase subunit A: gatA (KQ224_05405); aspartyl-tRNA(Asn)/glutamyl-tRNA(Gln) amidotransferase subunit B: gatB (KQ224_05400); aspartyl-tRNA(Asn)/glutamyl-tRNA(Gln) amidotransferase subunit C: gatC (KQ224_05410).
- L-Glutamyl-tRNA(Gln) <=> L-Glutamate. ATP + L-Glutamate + tRNA(Gln) <=> AMP + Diphosphate + L-Glutamyl-tRNA(Gln) (R03651, EC 6.1.1.24). Catalysed by nondiscriminating glutamyl-tRNA synthetase: gltX.
- alpha-D-Galactosyl-(1->4)-beta-D-galactosyl-(1->4)-beta-D-glucosyl-(1<->1)-ceramide <=> Lactosylceramide. alpha-D-Galactosyl-(1->4)-beta-D-galactosyl-(1->4)-beta-D-glucosyl-(1<->1)-ceramide + H2O <=> D-Galactose + Lactosylceramide (R03618, EC 3.2.1.22). Catalysed by alpha-galactosidase: KQ224_10255.
- L-Selenocysteine <=> L-Selenocystathionine. O-Phosphorylhomoserine + L-Selenocysteine <=> L-Selenocystathionine + Orthophosphate (R04944, EC 2.5.1.48). Catalysed by cystathionine gamma-synthase: KQ224_10240.
- L-Selenocystathionine <=> Selenohomocysteine. L-Selenocystathionine + H2O <=> Selenohomocysteine + Ammonia + Pyruvate (R04941, EC 4.4.1.13). Catalysed by cysteine-S-conjugate beta-lyase: KQ224_10245.
- Selenohomocysteine <=> L-Selenomethionine. Selenohomocysteine + 5-Methyltetrahydropteroyltri-L-glutamate <=> L-Selenomethionine + Tetrahydropteroyltri-L-glutamate (R09365, EC 2.1.1.14). Catalysed by 5-methyltetrahydropteroyltriglutamate--homocysteine methyltransferase: metE.
- L-Selenomethionine <=> Selenomethionyl-tRNA(Met). ATP + L-Selenomethionine + tRNA(Met) <=> AMP + Diphosphate + Selenomethionyl-tRNA(Met) (R04773, EC 6.1.1.10). Catalysed by methionyl-tRNA synthetase: metG (KQ224_10775).
- L-Selenocysteine <=> L-Selenocystathionine. O-Succinyl-L-homoserine + L-Selenocysteine <=> L-Selenocystathionine + Succinate (R04946, EC 2.5.1.48). Catalysed by cystathionine gamma-synthase: KQ224_10240.
- trans-3-Chloroallyl aldehyde <=> trans-3-Chloro-2-propene-1-ol. trans-3-Chloro-2-propene-1-ol + NAD+ <=> trans-3-Chloroallyl aldehyde + NADH + H+ (R05233, EC 1.1.1.1). Catalysed by acetaldehyde dehydrogenase / alcohol dehydrogenase: adhE.
- cis-3-Chloroallyl aldehyde <=> cis-3-Chloro-2-propene-1-ol. cis-3-Chloro-2-propene-1-ol + NAD+ <=> cis-3-Chloroallyl aldehyde + NADH + H+ (R05234, EC 1.1.1.1). Catalysed by acetaldehyde dehydrogenase / alcohol dehydrogenase: adhE.
- 4-Chlorocatechol <=> 5-Chloro-2-hydroxymuconic semialdehyde. 4-Chlorocatechol + Oxygen <=> 5-Chloro-2-hydroxymuconic semialdehyde (R05406, EC 1.13.11.2). Catalysed by catechol 2,3-dioxygenase: KQ224_03675.
- L-Allothreonine <=> Glycine. L-Allothreonine <=> Glycine + Acetaldehyde (R06171, EC 4.1.2.48). Catalysed by threonine aldolase: KQ224_01105.
- (R)-Lipoate <=> Lipoyl-AMP. ATP + (R)-Lipoate <=> Diphosphate + Lipoyl-AMP (R07770, EC 6.3.1.20). Catalysed by lipoate---protein ligase: KQ224_04435.
- Maltose 6'-phosphate <=> Maltose. Maltose 6'-phosphate + H2O <=> Maltose + Orthophosphate (R10486, EC 3.1.3.90). Catalysed by maltose 6'-phosphate phosphatase: KQ224_05250.
- L-Allothreonine <=> L-2-Amino-3-oxobutanoic acid. L-Allothreonine + NADP+ <=> L-2-Amino-3-oxobutanoic acid + NADPH + H+ (R10851, EC 1.1.1.381). Catalysed by 3-hydroxy acid dehydrogenase / malonic semialdehyde reductase: KQ224_01015.
- (S)-2-Aminobutanoate <=> 2-Oxobutanoate. (S)-2-Aminobutanoate + 2-Oxoglutarate <=> 2-Oxobutanoate + L-Glutamate (R10991, EC 2.6.1.42). Catalysed by branched-chain amino acid aminotransferase: KQ224_01075.
- (R)-Lipoate <=> Enzyme N6-(lipoyl)lysine. ATP + (R)-Lipoate + [Lipoyl-carrier protein]-L-lysine <=> Protein N6-(lipoyl)lysine + AMP + Diphosphate (R11143, EC 6.3.1.20). Catalysed by lipoate---protein ligase: KQ224_04435.
- Acyl-[acyl-carrier protein] <=> Acyl phosphate. Acyl-[acyl-carrier protein] + Orthophosphate <=> Acyl phosphate + Acyl-carrier protein (R12240, EC 2.3.1.274). Catalysed by phosphate acyltransferase: plsX (KQ224_06565).
- (R)-Lipoate <=> Lipoylprotein. ATP + (R)-Lipoate + Glycine cleavage system H <=> Lipoylprotein + AMP + Diphosphate (R12433, EC 6.3.1.20). Catalysed by lipoate---protein ligase: KQ224_04435.
- Dihydrolipoate <=> Dihydrolipoyl-AMP. ATP + Dihydrolipoate <=> Dihydrolipoyl-AMP + Diphosphate (R12434). Catalysed by lipoate---protein ligase: KQ224_04435.
- Acyl-[acyl-carrier protein] + Malonyl-[acyl-carrier protein] <=> 3-Oxoacyl-[acyl-carrier protein] + CO2 + Acyl-carrier protein (R02768, EC 2.3.1.179). Catalysed by 3-oxoacyl-[acyl-carrier-protein] synthase II: fabF.

Other genes on the map:
- pbp2b (KQ224_03295): penicillin-binding protein PBP2B [K00687]
- atpB (KQ224_10985): F0F1 ATP synthase subunit [K02108]
- atpF (KQ224_10990): F0F1 ATP synthase subunit [K02109]
- atpA (KQ224_11000): F0F1 ATP synthase subunit alpha [K02111; EC 7.1.2.2, 7.2.2.1]
- atpD (KQ224_11010): F0F1 ATP synthase subunit beta [K02112; EC 7.1.2.2, 7.2.2.1]
- KQ224_10995: F0F1 ATP synthase subunit delta [K02113]
- KQ224_11015: F0F1 ATP synthase subunit epsilon [K02114]
- KQ224_11005: F0F1 ATP synthase subunit gamma [K02115]
- KQ224_10195: glucosamine-6-phosphate deaminase [K02564; EC 3.5.99.6]
- pbp1b (KQ224_07585): penicillin-binding protein PBP1B [K03693]
- KQ224_04110: NAD(P)/FAD-dependent oxidoreductase [K03885; EC 1.6.5.9]
- pbp1a (KQ224_05200): penicillin-binding protein PBP1A [K05366; EC 2.4.99.28, 3.4.16.4]
- pbp3 (KQ224_08825): D-alanyl-D-alanine carboxypeptidase PBP3 [K07258; EC 3.4.16.4]
- KQ224_00585: M15 family metallopeptidase [K07260; EC 3.4.17.14]
- pbp2a (KQ224_05760): penicillin-binding protein PBP2A [K12555; EC 2.4.99.28, 3.4.16.4]
- pbp2X (KQ224_04040): penicillin-binding protein PBP2X [K12556]

Modules complete in this genome:
- Valine/isoleucine biosynthesis, pyruvate => valine / 2-oxobutanoate => isoleucine (M00019)
- Serine biosynthesis, glycerate-3P => serine (M00020)
- Cysteine biosynthesis, serine => cysteine (M00021)
- Tryptophan biosynthesis, chorismate => tryptophan (M00023)
- C10-C20 isoprenoid biosynthesis, bacteria (M00364)
- Histidine biosynthesis, PRPP => histidine (M00026)
- Ornithine biosynthesis, glutamate => ornithine (M00028)
- De novo purine biosynthesis, PRPP + glutamine => IMP (M00048)
- Adenine ribonucleotide biosynthesis, IMP => ADP,ATP (M00049)
- Guanine ribonucleotide biosynthesis, IMP => GDP,GTP (M00050)
- Pyrimidine ribonucleotide biosynthesis, UMP => UDP/UTP,CDP/CTP (M00052)
- Deoxyribonucleotide biosynthesis, ADP/GDP/CDP/UDP => dATP/dGTP/dCTP/dUTP (M00053)
- C1-unit interconversion, prokaryotes (M00140)
- Citrate cycle, first carbon oxidation, oxaloacetate => 2-oxoglutarate (M00010)
- Glycolysis, core module involving three-carbon compounds (M00002)
- PRPP biosynthesis, ribose-5P => PRPP (M00005)
- Pentose phosphate pathway, oxidative phase, glucose-6P => ribulose-5P (M00006)
- Glycolysis (Embden-Meyerhof pathway), glucose => pyruvate (M00001)
- Proline biosynthesis, glutamate => proline (M00015)
- Methionine biosynthesis, aspartate => homoserine => methionine (M00017)
- Threonine biosynthesis, aspartate => homoserine => threonine (M00018)
- Coenzyme A biosynthesis, pantothenate => CoA (M00120)
- UDP-Glc biosynthesis, Glc => UDP-Glc (M00549)
- UDP-Gal biosynthesis, Gal => UDP-Gal (M00554)
- Isoleucine biosynthesis, threonine => 2-oxobutanoate => isoleucine (M00570)
- F-type ATPase, prokaryotes and chloroplasts (M00157)
- Phosphate acetyltransferase-acetate kinase pathway, acetyl-CoA => acetate (M00579)
- Leucine biosynthesis, 2-oxoisovalerate => 2-oxoisocaproate (M00432)
- Fatty acid biosynthesis, initiation (M00082)
- Fatty acid biosynthesis, elongation (M00083)
- Pyruvate oxidation, pyruvate => acetyl-CoA (M00307)
- Arginine biosynthesis, ornithine => arginine (M00844)
- Glycogen degradation, glycogen => glucose-6P (M00855)
- dTDP-L-Rha biosynthesis, Glc-1P => dTDP-L-Rha (M00793)
- Glycogen biosynthesis, glucose-1P => glycogen/starch (M00854)
- Pyrimidine deoxyribonucleotide biosynthesis, UDP => dTTP (M00938)
- UDP-GlcNAc biosynthesis, prokaryotes, Fru-6P => UDP-GlcNAc (M00909)
- Thiamine salvage pathway, HMP/HET => TMP (M00899)
- UDP-MurNAc biosynthesis, Fru-6P => UDP-MurNAc (M00995)
- UDP-GlcA/GalA biosynthesis, UDP-Glc => UDP-GlcA => UDP-GalA (M00999)

Related pathways:
- Glycolysis / Gluconeogenesis; Citrate cycle (TCA cycle); Pentose phosphate pathway; Pentose and glucuronate interconversions; Fructose and mannose metabolism; Galactose metabolism; Ascorbate and aldarate metabolism; Fatty acid biosynthesis; Fatty acid degradation; Ubiquinone and other terpenoid-quinone biosynthesis; Oxidative phosphorylation; Arginine biosynthesis; Purine metabolism; Pyrimidine metabolism; Alanine, aspartate and glutamate metabolism; Glycine, serine and threonine metabolism; Monobactam biosynthesis; Cysteine and methionine metabolism; Valine, leucine and isoleucine degradation; Valine, leucine and isoleucine biosynthesis; Lysine biosynthesis; Lysine degradation; Arginine and proline metabolism; Carbapenem biosynthesis; Histidine metabolism; Tyrosine metabolism; Phenylalanine metabolism; Benzoate degradation; Tryptophan metabolism; Phenylalanine, tyrosine and tryptophan biosynthesis; Novobiocin biosynthesis; Taurine and hypotaurine metabolism; Selenocompound metabolism; Cyanoamino acid metabolism; D-Amino acid metabolism; Glutathione metabolism; Starch and sucrose metabolism; Amino sugar and nucleotide sugar metabolism; Streptomycin biosynthesis; Polyketide sugar unit biosynthesis; Acarbose and validamycin biosynthesis; O-Antigen nucleotide sugar biosynthesis; O-Antigen repeat unit biosynthesis; Exopolysaccharide biosynthesis; Peptidoglycan biosynthesis; Teichoic acid biosynthesis; Glycerolipid metabolism; Inositol phosphate metabolism; Glycerophospholipid metabolism; Sphingolipid metabolism; Pyruvate metabolism; Xylene degradation; Chloroalkane and chloroalkene degradation; Naphthalene degradation; Aminobenzoate degradation; Glyoxylate and dicarboxylate metabolism; Propanoate metabolism; Styrene degradation; Butanoate metabolism; C5-Branched dibasic acid metabolism; One carbon pool by folate; Methane metabolism; Thiamine metabolism; Riboflavin metabolism; Vitamin B6 metabolism; Nicotinate and nicotinamide metabolism; Pantothenate and CoA biosynthesis; Biotin metabolism; Lipoic acid metabolism; Folate biosynthesis; Terpenoid backbone biosynthesis; Carotenoid biosynthesis; Nitrogen metabolism; Sulfur metabolism
